One subsystem of SRR9221964.asm1 (Gibbons-Lab/2021_microbiome_course_data), a genome-scale metabolic model of an organism or community that the file does not name: 17 reactions and 32 genes.
The model file names no subsystems; reactions are grouped by the subsystem or pathway that their identifiers have in BiGG, VMH, KEGG or MetaCyc, so a group may be only a fragment of its pathway.

1. Aminopropanol dehydrogenase reversible, EC 1.1.1.75, 2.3.1.37
   Aminoacetone + H+ + NADH <-> 1-Aminopropan-2-ol + NAD+  (cytosol)
   Genes: k141_555_30

2. Aspartate kinase, EC 2.7.2.4
   L-Aspartate + ATP <-> 4-Phospho-L-aspartate + ADP  (cytosol)
   Genes: k141_1307_50 or k141_1608_2 or k141_1694_27

3. Aspartate-semialdehyde dehydrogenase, EC 1.2.1.11
   L-Aspartate 4-semialdehyde + NADP+ + Phosphate <-> 4-Phospho-L-aspartate + H+ + NADPH  (cytosol)
   Genes: k141_108_2 or k141_1307_51 or k141_1694_26

4. L-allo-threonine dehydrogenase, EC 1.1.1.381
   L-Allo-threonine + NADP+ <-> L-2-Amino-3-oxobutanoate + H+ + NADPH  (cytosol)
   Genes: k141_123_1

5. Homoserine dehydrogenase (NADPH), EC 1.1.1.3
   L-Homoserine + NADP+ <-> L-Aspartate 4-semialdehyde + H+ + NADPH  (cytosol)
   Genes: k141_1548_2 or k141_1608_2 or k141_1694_27

6. Dihydrodipicolinate synthase
   L-Aspartate 4-semialdehyde + Pyruvate -> 2,3-Dihydrodipicolinate + 2 H2O + H+  (cytosol)
   Genes: k141_1307_49 or k141_1694_25 or k141_248_2 or k141_98_27

7. Dihydrodipicolinate reductase (NADPH), EC 1.3.1.26
   2,3-Dihydrodipicolinate + H+ + NADPH -> NADP+ + 2,3,4,5-Tetrahydrodipicolinate  (cytosol)
   Genes: k141_1684_3 or k141_1694_24 or k141_698_93

8. Tetrahydrodipicolinate succinylase, EC 2.3.1.117
   H2O + Succinyl-CoA + 2,3,4,5-Tetrahydrodipicolinate -> CoA + N-Succinyl-2-L-amino-6-oxoheptanedioate  (cytosol)
   Genes: k141_1694_23

9. Succinyldiaminopimelate transaminase, EC 2.6.1.17
   2-Oxoglutarate + N-Succinyl-LL-2,6-diaminoheptanedioate <-> L-Glutamate + N-Succinyl-2-L-amino-6-oxoheptanedioate  (cytosol)
   Genes: k141_1148_224 or k141_1423_3 or k141_230_3 or k141_575_15 or k141_765_1

10. Homoserine kinase, EC 2.7.1.39
   ATP + L-Homoserine -> ADP + H+ + O-Phospho-L-homoserine  (cytosol)
   Genes: k141_1746_1

11. Threonine synthase, EC 4.2.3.1
   H2O + O-Phospho-L-homoserine -> Phosphate + L-Threonine  (cytosol)
   Genes: k141_1548_1

12. Threonine aldolase, EC 4.1.2.48, 4.1.2.5
   L-Threonine -> Acetaldehyde + Glycine  (cytosol)
   Genes: k141_1257_14 or k141_1572_84 or k141_1803_13

13. Succinyl-diaminopimelate desuccinylase, EC 3.5.1.18
   H2O + N-Succinyl-LL-2,6-diaminoheptanedioate -> LL-2,6-Diaminoheptanedioate + Succinate  (cytosol)

14. Diaminopimelate epimerase, EC 5.1.1.7
   LL-2,6-Diaminoheptanedioate <-> Meso-2,6-Diaminoheptanedioate  (cytosol)
   Genes: k141_246_15

15. Diaminopimelate decarboxylase, EC 4.1.1.20
   Meso-2,6-Diaminoheptanedioate + H+ -> CO2 + L-Lysine  (cytosol)
   Genes: k141_1694_28 or k141_856_2

16. Lysine decarboxylase, EC 4.1.1.18
   H+ + L-Lysine -> 1,5-Diaminopentane + CO2  (cytosol)
   Genes: k141_129_40 or k141_1494_1

17. L-allo-Threonine Aldolase
   L-Allo-threonine -> Acetaldehyde + Glycine  (cytosol)
   Genes: k141_1803_13

Subsystem: Threonine and Lysine Metabolism